Pathway: Sulfur cycle - Roseomonas mucosa
KEGG pathway rmuc01320
Organism: Roseomonas mucosa (Prokaryotes > Bacteria > Alphaproteobacteria > Roseomonas)
Genes are placed on KEGG's reference pathway by orthology. The organism may not use every step.
Only part of this genome's gene assignments is listed here.
Class: Pathway map

Sulfur is one of the six most common chemical elements CHNOPS that constitute living organisms. This map shows a biogeochemical cycle of sulfur compounds and how different microorganisms are responsible for chemical transformations under different environments including atmospheric, hydrospheric and lithospheric environments. Details of chemical reactions and responsible enzymes are shown in map00920 for Sulfur metabolism. Here chemical transformations are represented by KEGG modules, including sulfur reduction from elemental sulfur to hydrogen sulfide by sulfur-reducing bacteria and archaea, sulfide oxidation from hydrogen sulfide to elemental sulfur by sulfur-oxidizing phototrophs, sulfur oxidataion from thiosulfate to sulfate by sulfur-oxidizing chemotrophs, dissimilatory sulfate reduction by sulfate-reducing bacteria and archaea, and assimilatory sulfate reduction by both prokaryotes and eukaryotes excluding animals.

Reactions:
  Sulfite => Hydrogen sulfide. Hydrogen sulfide + 3 NADP+ + 3 H2O <=> Sulfite + 3 NADPH + 3 H+ (R00858, EC 1.8.1.2). Catalysed by sulfite reductase (NADPH) flavoprotein alpha-component: FOB66_06495.
  Hydrogen sulfide => L-Cysteine. O-Acetyl-L-serine + Hydrogen sulfide <=> L-Cysteine + Acetate (R00897, EC 2.5.1.47). Catalysed by cysteine synthase: cysK (FOB66_05705), FOB66_07915, cysK (FOB66_18410).

Other genes on the map:
  FOB66_05720: NADPH-dependent assimilatory sulfite reductase hemoprotein subunit [K00392; EC 1.8.7.1]

Modules complete in this genome:
  Cysteine biosynthesis, serine => cysteine (M00021)
